One subsystem of AGORA2 Lactobacillus iners SPIN 1401G, a genome-scale metabolic model of Lactobacillus iners SPIN 1401G, version 2.01: 113 reactions and 35 genes.
Reactions are grouped by the subsystem they have in other AGORA2 strains.

1. 14-methyl-hexa-decanoyl-ACP[acyl-carrier-protein] transferase, EC 2.3.1.180
   14-methyl-hexa-decanoyl-ACP + Coenzyme A ⇌ acyl carrier protein + fa12coa,Anteiso-C17:0 CoA Anteisoheptadecanoyl-CoA  (cytoplasm)
   MetaNetX MNXR53361

2. 2-methylbutanoyl-CoA[acyl-carrier-protein] transferase, EC 2.3.1.180
   2-methylbutanoyl-CoA(4-) + acyl carrier protein ⇌ 2-methylbutanoyl-ACP,2-methylbutyryl-ACP + Coenzyme A  (cytoplasm)
   MetaNetX MNXR53357

3. 15-methyl-hexa-decanoyl-ACP[acyl-carrier-protein] transferase, EC 2.3.1.180
   15-methyl-hexa-decanoyl-ACP + Coenzyme A ⇌ acyl carrier protein + fa11coa, Iso-C17:0 CoA Isoheptadecanoyl-CoA  (cytoplasm)
   MetaNetX MNXR53363

4. 3-methylbutanoyl-CoA[acyl-carrier-protein] transferase, EC 2.3.1.180
   acyl carrier protein + Isovaleryl-CoA ⇌ 3-methylbutanoyl-ACP,isovaleryl-ACP + Coenzyme A  (cytoplasm)
   MetaNetX MNXR53358

5. isoheptadecanoyl-1-acylglycerol-3-phosphate O-acyltransferase, EC 2.3.1.51
   1-isoheptadecanoyl-sn-glycerol 3-phosphate (15-methyl-hexadecanoyl, iso-C17) + fa11coa, Iso-C17:0 CoA Isoheptadecanoyl-CoA → Coenzyme A + 1,2-diisoheptadecanoyl-sn-glycerol 3-phosphate (15-methyl-hexadecanoyl, iso-C17)  (cytoplasm)
   Genes: WP_006731834.1 or HMPREF9210_RS01260
   MetaNetX MNXR28672

6. isoheptadecanoyl-phosphatidate cytidylyltransferase, EC 2.7.7.41
   CTP + proton + 1,2-diisoheptadecanoyl-sn-glycerol 3-phosphate (15-methyl-hexadecanoyl, iso-C17) → CDP-1,2-diisoheptadecanoylglycerol (15-methyl-hexadecanoyl, iso-C17) + Diphosphate  (cytoplasm)
   Genes: HMPREF9210_RS01295 or G6Z82_RS02630
   MetaNetX MNXR80501

7. isoheptadecanoyl-CDPdiacylglycerolsn-glycerol-3-phosphate 3-phosphatidyltransferase, EC 2.7.8.5
   CDP-1,2-diisoheptadecanoylglycerol (15-methyl-hexadecanoyl, iso-C17) + Glycerol 3-phosphate → CMP + proton + Phosphatidylglycerophosphate (15-methyl-hexadecanoyl, iso-C17)  (cytoplasm)
   Genes: WP_006730064.1 or HMPREF9210_RS03090
   MetaNetX MNXR28716

8. isoheptadecanoyl-Phosphatidylglycerophosphate phosphohydrolase, EC 3.1.3.27
   Water + Phosphatidylglycerophosphate (15-methyl-hexadecanoyl, iso-C17) → Phosphatidylglycerol (15-methyl-hexadecanoyl, iso-C17) + hydrogenphosphate  (cytoplasm)
   MetaNetX MNXR28722

9. isoheptadecanoyl-cardiolipin synthase, EC 2.7.8.-
   2 Phosphatidylglycerol (15-methyl-hexadecanoyl, iso-C17) ⇌ cardiolipin (15-methyl-hexadecanoyl, iso-C17) + Glycerol  (cytoplasm)
   Genes: HMPREF9210_RS01035
   MetaNetX MNXR80556

10. myristoyl-cardiolipin synthase, EC 2.7.8.-
   2 Phosphatidylglycerol (ditetradecanoyl, n-C14:0) ⇌ cardiolipin (tetratetradecanoyl, n-C14:0) + Glycerol  (cytoplasm)
   Genes: HMPREF9210_RS01035
   MetaNetX MNXR94338

11. palmitoyl-cardiolipin synthase, EC 2.7.8.-
   2 Phosphatidylglycerol (dihexadecanoyl, n-C16:0) ⇌ cardiolipin (tetrahexadecanoyl, n-C16:0) + Glycerol  (cytoplasm)
   Genes: HMPREF9210_RS01035
   MetaNetX MNXR80553

12. stearoyl-cardiolipin synthase, EC 2.7.8.-
   2 Phosphatidylglycerol (dioctadecanoyl, n-C18:0) ⇌ cardiolipin (tetraoctadecanoyl, n-C18:0) + Glycerol  (cytoplasm)
   Genes: HMPREF9210_RS01035
   MetaNetX MNXR80555

13. anteisopentadecanoyl-cardiolipin synthase, EC 2.7.8.-
   2 Phosphatidylglycerol (12-methyl-tetradecanoyl, anteiso-C15) ⇌ cardiolipin (12-methyl-tetradecanoyl, anteiso-C15) + Glycerol  (cytoplasm)
   Genes: HMPREF9210_RS01035
   MetaNetX MNXR80560

14. anteisoheptadecanoyl-cardiolipin synthase, EC 2.7.8.-
   2 Phosphatidylglycerol (14-methyl-hexadecanoyl, anteiso-C17) ⇌ cardiolipin (14-methyl-hexadecanoyl, anteiso-C17) + Glycerol  (cytoplasm)
   Genes: HMPREF9210_RS01035
   MetaNetX MNXR80557

15. isotetradecanoyl-cardiolipin synthase, EC 2.7.8.-
   2 Phosphatidylglycerol (12-methyltridecanoyl, iso-C14) ⇌ cardiolipin (12-methyl-tridecanoyl, iso-C14) + Glycerol  (cytoplasm)
   Genes: HMPREF9210_RS01035
   MetaNetX MNXR80558

16. isopentadecanoyl-cardiolipin synthase, EC 2.7.8.-
   2 Phosphatidylglycerol (13-methyltetradecanoyl, iso-C15) ⇌ cardiolipin (13-methyl-tetradecanoyl, iso-C15) + Glycerol  (cytoplasm)
   Genes: HMPREF9210_RS01035
   MetaNetX MNXR80559

17. isohexadecanoyl-cardiolipin synthase, EC 2.7.8.-
   2 Phosphatidylglycerol (14-methylpentadecanoyl, iso-C16) ⇌ cardiolipin (14-methyl-pentadecanoyl, iso-C16) + Glycerol  (cytoplasm)
   Genes: HMPREF9210_RS01035
   MetaNetX MNXR80561

18. Glycerol Kinase, EC 2.7.1.30
   ATP + Glycerol → ADP + Glycerol 3-phosphate + proton  (cytoplasm)
   Genes: WP_006729375.1 or HMPREF9210_RS04565
   Rhea 21647; KEGG R00847; MetaNetX MNXR100348

19. glycerol-3-phosphate acyltransferase (C12:0), EC 2.3.1.15
   Dodecanoyl-ACP (n-C12:0ACP) + Glycerol 3-phosphate → 1-acyl-sn-glycerol 3-phosphate(2-) + acyl carrier protein  (cytoplasm)
   Genes: HMPREF9210_RS02390 and HMPREF9210_RS05665
   MetaNetX MNXR55513

20. 1-tetradecanoyl-sn-glycerol 3-phosphate O-acyltransferase (n-C12:0), EC 2.3.1.51
   1-acyl-sn-glycerol 3-phosphate(2-) + Dodecanoyl-ACP (n-C12:0ACP) → acyl carrier protein + 1,2-didodecanoyl-sn-glycerol 3-phosphate  (cytoplasm)
   Genes: HMPREF9210_RS01260 or WP_006731834.1
   MetaNetX MNXR68311

21. CDP-diacylglycerol synthetase (n-C12:0), EC 2.7.7.41
   CTP + proton + 1,2-didodecanoyl-sn-glycerol 3-phosphate → CDP-1,2-didodecanoylglycerol + Diphosphate  (cytoplasm)
   Genes: HMPREF9210_RS01295 or G6Z82_RS02630
   MetaNetX MNXR68647

22. Phosphatidylglycerol synthase (n-C12:0), EC 2.7.8.5
   CDP-1,2-didodecanoylglycerol + Glycerol 3-phosphate → CMP + proton + Phosphatidylglycerophosphate (didodecanoyl, n-C12:0)  (cytoplasm)
   Genes: HMPREF9210_RS03090 or WP_006730064.1
   MetaNetX MNXR69692

23. glycerol-3-phosphate acyltransferase (C14:0), EC 2.3.1.15
   Glycerol 3-phosphate + Myristoyl-ACP (n-C14:0ACP) → 1-tetradecanoyl-sn-glycerol 3-phosphate + acyl carrier protein  (cytoplasm)
   Genes: HMPREF9210_RS05665 and HMPREF9210_RS02390
   MetaNetX MNXR69065

24. myristoyl-1-acylglycerol-3-phosphate O-acyltransferase, EC 2.3.1.51
   1-tetradecanoyl-sn-glycerol 3-phosphate + Tetradecanoyl-CoA (n-C14:0CoA) → Coenzyme A + 1,2-ditetradecanoyl-sn-glycerol 3-phosphate  (cytoplasm)
   Genes: HMPREF9210_RS01260 or WP_006731834.1
   MetaNetX MNXR94333

25. CDP-diacylglycerol synthetase (n-C14:0), EC 2.7.7.41
   CTP + proton + 1,2-ditetradecanoyl-sn-glycerol 3-phosphate → CDP-1,2-ditetradecanoylglycerol + Diphosphate  (cytoplasm)
   Genes: HMPREF9210_RS01295 or G6Z82_RS02630
   MetaNetX MNXR82152

26. Phosphatidylglycerol synthase (n-C14:0), EC 2.7.8.5
   CDP-1,2-ditetradecanoylglycerol + Glycerol 3-phosphate → CMP + proton + Phosphatidylglycerophosphate (ditetradecanoyl, n-C14:0)  (cytoplasm)
   Genes: HMPREF9210_RS03090 or WP_006730064.1
   MetaNetX MNXR69693

27. 1-tetradecanoyl-sn-glycerol 3-phosphate O-acyltransferase (n-C14:0), EC 2.3.1.51
   1-tetradecanoyl-sn-glycerol 3-phosphate + Myristoyl-ACP (n-C14:0ACP) → acyl carrier protein + 1,2-ditetradecanoyl-sn-glycerol 3-phosphate  (cytoplasm)
   Genes: WP_006731834.1 or HMPREF9210_RS01260
   MetaNetX MNXR81582

28. glycerol-3-phosphate acyltransferase (C14:1), EC 2.3.1.15
   Glycerol 3-phosphate + cis-tetradec-7-enoyl-[acyl-carrier protein] (n-C14:1) → 1-tetradec-7-enoyl-sn-glycerol 3-phosphate + acyl carrier protein  (cytoplasm)
   Genes: HMPREF9210_RS05665 and HMPREF9210_RS02390
   MetaNetX MNXR69066

29. 1-tetradec-7-enoyl-sn-glycerol 3-phosphate O-acyltransferase (n-C14:1), EC 2.3.1.51
   1-tetradec-7-enoyl-sn-glycerol 3-phosphate + cis-tetradec-7-enoyl-[acyl-carrier protein] (n-C14:1) → acyl carrier protein + 1,2-ditetradec-7-enoyl-sn-glycerol 3-phosphate  (cytoplasm)
   Genes: HMPREF9210_RS01260 or WP_006731834.1
   MetaNetX MNXR68313

30. CDP-diacylglycerol synthetase (n-C14:1), EC 2.7.7.41
   CTP + proton + 1,2-ditetradec-7-enoyl-sn-glycerol 3-phosphate → CDP-1,2-ditetradec-7-enoylglycerol + Diphosphate  (cytoplasm)
   Genes: HMPREF9210_RS01295 or G6Z82_RS02630
   MetaNetX MNXR68649

31. Phosphatidylglycerol synthase (n-C14:1), EC 2.7.8.5
   CDP-1,2-ditetradec-7-enoylglycerol + Glycerol 3-phosphate → CMP + proton + Phosphatidylglycerophosphate (ditetradec-7-enoyl, n-C14:1)  (cytoplasm)
   Genes: WP_006730064.1 or HMPREF9210_RS03090
   MetaNetX MNXR69694

32. glycerol-3-phosphate acyltransferase (C16:0), EC 2.3.1.15
   Glycerol 3-phosphate + Palmitoyl-ACP (n-C16:0ACP) → 1-hexadecanoyl-sn-glycerol 3-phosphate + acyl carrier protein  (cytoplasm)
   Genes: HMPREF9210_RS02390 and HMPREF9210_RS05665
   MetaNetX MNXR69067

33. palmitoyl-1-acylglycerol-3-phosphate O-acyltransferase, EC 2.3.1.51
   1-hexadecanoyl-sn-glycerol 3-phosphate + Palmitoyl-CoA (n-C16:0CoA) → Coenzyme A + 1,2-dihexadecanoyl-sn-glycerol 3-phosphate  (cytoplasm)
   Genes: WP_006731834.1 or HMPREF9210_RS01260
   MetaNetX MNXR94332

34. CDP-diacylglycerol synthetase (n-C16:0), EC 2.7.7.41
   CTP + proton + 1,2-dihexadecanoyl-sn-glycerol 3-phosphate → CDP-1,2-dihexadecanoylglycerol + Diphosphate  (cytoplasm)
   Genes: G6Z82_RS02630 or HMPREF9210_RS01295
   MetaNetX MNXR82153

35. Phosphatidylglycerol synthase (n-C16:0), EC 2.7.8.5
   CDP-1,2-dihexadecanoylglycerol + Glycerol 3-phosphate → CMP + proton + Phosphatidylglycerophosphate (dihexadecanoyl, n-C16:0)  (cytoplasm)
   Genes: WP_006730064.1 or HMPREF9210_RS03090
   MetaNetX MNXR69695

36. 1-hexadecanoyl-sn-glycerol 3-phosphate O-acyltransferase (n-C16:0), EC 2.3.1.51
   1-hexadecanoyl-sn-glycerol 3-phosphate + Palmitoyl-ACP (n-C16:0ACP) → acyl carrier protein + 1,2-dihexadecanoyl-sn-glycerol 3-phosphate  (cytoplasm)
   Genes: WP_006731834.1 or HMPREF9210_RS01260
   MetaNetX MNXR81583

37. glycerol-3-phosphate acyltransferase (C16:1), EC 2.3.1.15
   Glycerol 3-phosphate + cis-hexadec-9-enoyl-[acyl-carrier protein] (n-C16:1) → 1-hexadec-9-enoyl-sn-glycerol 3-phosphate + acyl carrier protein  (cytoplasm)
   Genes: HMPREF9210_RS02390 and HMPREF9210_RS05665
   MetaNetX MNXR82925

38. 1-hexadec-7-enoyl-sn-glycerol 3-phosphate O-acyltransferase (n-C16:1), EC 2.3.1.51
   1-hexadec-9-enoyl-sn-glycerol 3-phosphate + cis-hexadec-9-enoyl-[acyl-carrier protein] (n-C16:1) → acyl carrier protein + 1,2-dihexadec-9-enoyl-sn-glycerol 3-phosphate  (cytoplasm)
   Genes: HMPREF9210_RS01260 or WP_006731834.1
   MetaNetX MNXR81585

39. CDP-diacylglycerol synthetase (n-C16:1), EC 2.7.7.41
   CTP + proton + 1,2-dihexadec-9-enoyl-sn-glycerol 3-phosphate → CDP-1,2-dihexadec-9-enoylglycerol + Diphosphate  (cytoplasm)
   Genes: HMPREF9210_RS01295 or G6Z82_RS02630
   MetaNetX MNXR68652

40. Phosphatidylglycerol synthase (n-C16:1), EC 2.7.8.5
   CDP-1,2-dihexadec-9-enoylglycerol + Glycerol 3-phosphate → CMP + proton + Phosphatidylglycerophosphate (dihexadec-9-enoyl, n-C16:1)  (cytoplasm)
   Genes: HMPREF9210_RS03090 or WP_006730064.1
   MetaNetX MNXR69697

41. glycerol-3-phosphate acyltransferase (C18:0), EC 2.3.1.15
   Glycerol 3-phosphate + Octadecanoyl-ACP (n-C18:0ACP) → 1-octadecanoyl-sn-glycerol 3-phosphate + acyl carrier protein  (cytoplasm)
   Genes: HMPREF9210_RS05665 and HMPREF9210_RS02390
   MetaNetX MNXR82926

42. stearoyl-1-acylglycerol-3-phosphate O-acyltransferase, EC 2.3.1.51
   1-octadecanoyl-sn-glycerol 3-phosphate + Stearoyl-CoA (n-C18:0CoA) → Coenzyme A + 1,2-dioctadecanoyl-sn-glycerol 3-phosphate  (cytoplasm)
   Genes: WP_006731834.1 or HMPREF9210_RS01260
   MetaNetX MNXR94334

43. CDP-diacylglycerol synthetase (n-C18:0), EC 2.7.7.41
   CTP + proton + 1,2-dioctadecanoyl-sn-glycerol 3-phosphate → CDP-1,2-dioctadecanoylglycerol + Diphosphate  (cytoplasm)
   Genes: G6Z82_RS02630 or HMPREF9210_RS01295
   MetaNetX MNXR82154

44. Phosphatidylglycerol synthase (n-C18:0), EC 2.7.8.5
   CDP-1,2-dioctadecanoylglycerol + Glycerol 3-phosphate → CMP + proton + Phosphatidylglycerophosphate (dioctadecanoyl, n-C18:0)  (cytoplasm)
   Genes: WP_006730064.1 or HMPREF9210_RS03090
   MetaNetX MNXR69698

45. phosphatidylglycerol phosphate phosphatase (n-C18:0), EC 3.1.3.27
   Water + Phosphatidylglycerophosphate (dioctadecanoyl, n-C18:0) → Phosphatidylglycerol (dioctadecanoyl, n-C18:0) + hydrogenphosphate  (cytoplasm)
   MetaNetX MNXR69686

46. Phosphatidylserine syntase (n-C18:0), EC 2.7.8.8
   CDP-1,2-dioctadecanoylglycerol + L-serine → CMP + proton + phosphatidylserine (dioctadecanoyl, n-C18:0)  (cytoplasm)
   MetaNetX MNXR69817

47. Phosphatidylserine decarboxylase (n-C18:0), EC 4.1.1.65
   proton + phosphatidylserine (dioctadecanoyl, n-C18:0) → Carbon dioxide + phosphatidylethanolamine (dioctadecanoyl, n-C18:0)  (cytoplasm)
   MetaNetX MNXR69806

48. 1-octadecanoyl-sn-glycerol 3-phosphate O-acyltransferase (n-C18:0), EC 2.3.1.51
   1-octadecanoyl-sn-glycerol 3-phosphate + Octadecanoyl-ACP (n-C18:0ACP) → acyl carrier protein + 1,2-dioctadecanoyl-sn-glycerol 3-phosphate  (cytoplasm)
   Genes: HMPREF9210_RS01260 or WP_006731834.1
   MetaNetX MNXR81586

49. glycerol-3-phosphate acyltransferase (C18:1), EC 2.3.1.15
   Glycerol 3-phosphate + cis-octadec-11-enoyl-[acyl-carrier protein] (n-C18:1) → 1-octadec-11-enoyl-sn-glycerol 3-phosphate + acyl carrier protein  (cytoplasm)
   Genes: HMPREF9210_RS05665 and HMPREF9210_RS02390
   MetaNetX MNXR82928

50. 1-octadec-7-enoyl-sn-glycerol 3-phosphate O-acyltransferase (n-C18:1), EC 2.3.1.51
   1-octadec-11-enoyl-sn-glycerol 3-phosphate + cis-octadec-11-enoyl-[acyl-carrier protein] (n-C18:1) → acyl carrier protein + 1,2-dioctadec-11-enoyl-sn-glycerol 3-phosphate  (cytoplasm)
   Genes: WP_006731834.1 or HMPREF9210_RS01260
   MetaNetX MNXR81588

51. CDP-diacylglycerol synthetase (n-C18:1), EC 2.7.7.41
   CTP + proton + 1,2-dioctadec-11-enoyl-sn-glycerol 3-phosphate → CDP-1,2-dioctadec-11-enoylglycerol + Diphosphate  (cytoplasm)
   Genes: HMPREF9210_RS01295 or G6Z82_RS02630
   MetaNetX MNXR68654

52. Phosphatidylglycerol synthase (n-C18:1), EC 2.7.8.5
   CDP-1,2-dioctadec-11-enoylglycerol + Glycerol 3-phosphate → CMP + proton + Phosphatidylglycerophosphate (dioctadec-11-enoyl, n-C18:1)  (cytoplasm)
   Genes: WP_006730064.1 or HMPREF9210_RS03090
   MetaNetX MNXR69699

53. anteisopentadecanoyl-glycerol-3-phosphate O-acyltransferase, EC 2.3.1.15
   fa4coa,Anteiso-C15:0 CoA Anteisopentadecanoyl-CoA + Glycerol 3-phosphate + proton → 1-anteisopentadecanoyl-sn-glycerol 3-phosphate (12-methyl-tetradecanoyl, anteiso-C15) + Coenzyme A  (cytoplasm)
   Genes: HMPREF9210_RS02390 and HMPREF9210_RS05665
   MetaNetX MNXR28666

54. anteisopentadecanoyl-1-acylglycerol-3-phosphate O-acyltransferase, EC 2.3.1.51
   1-anteisopentadecanoyl-sn-glycerol 3-phosphate (12-methyl-tetradecanoyl, anteiso-C15) + fa4coa,Anteiso-C15:0 CoA Anteisopentadecanoyl-CoA → Coenzyme A + proton + 1,2-dianteisopentadecanoyl-sn-glycerol 3-phosphate (12-methyl-tetradecanoyl, anteiso-C15)  (cytoplasm)
   Genes: HMPREF9210_RS01260 or WP_006731834.1
   MetaNetX MNXR28675

55. anteisopentadecanoyl-phosphatidate cytidylyltransferase, EC 2.7.7.41
   CTP + proton + 1,2-dianteisopentadecanoyl-sn-glycerol 3-phosphate (12-methyl-tetradecanoyl, anteiso-C15) → CDP-1,2-dianteisopentadecanoylglycerol (12-methyl-tetradecanoyl, anteiso-C15) + Diphosphate  (cytoplasm)
   Genes: G6Z82_RS02630 or HMPREF9210_RS01295
   MetaNetX MNXR80505

56. anteisopentadecanoyl-CDPdiacylglycerolsn-glycerol-3-phosphate 3-phosphatidyltransferase, EC 2.7.8.5
   CDP-1,2-dianteisopentadecanoylglycerol (12-methyl-tetradecanoyl, anteiso-C15) + Glycerol 3-phosphate → CMP + proton + Phosphatidylglycerophosphate (12-methyl-tetradecanoyl, anteiso-C15)  (cytoplasm)
   Genes: WP_006730064.1 or HMPREF9210_RS03090
   MetaNetX MNXR28720

57. anteisoheptadecanoyl-glycerol-3-phosphate O-acyltransferase, EC 2.3.1.15
   fa12coa,Anteiso-C17:0 CoA Anteisoheptadecanoyl-CoA + Glycerol 3-phosphate → 1-anteisoheptadecanoyl-sn-glycerol 3-phosphate (14-methyl-hexadecanoyl, anteiso-C17) + Coenzyme A  (cytoplasm)
   Genes: HMPREF9210_RS05665 and HMPREF9210_RS02390
   MetaNetX MNXR28663

58. anteisoheptadecanoyl-1-acylglycerol-3-phosphate O-acyltransferase, EC 2.3.1.51
   1-anteisoheptadecanoyl-sn-glycerol 3-phosphate (14-methyl-hexadecanoyl, anteiso-C17) + fa12coa,Anteiso-C17:0 CoA Anteisoheptadecanoyl-CoA → Coenzyme A + 1,2-dianteisoheptadecanoyl-sn-glycerol 3-phosphate (14-methyl-hexadecanoyl, anteiso-C17)  (cytoplasm)
   Genes: WP_006731834.1 or HMPREF9210_RS01260
   MetaNetX MNXR28671

59. anteisoheptadecanoyl-phosphatidate cytidylyltransferase, EC 2.7.7.41
   CTP + proton + 1,2-dianteisoheptadecanoyl-sn-glycerol 3-phosphate (14-methyl-hexadecanoyl, anteiso-C17) → CDP-1,2-dianteisoheptadecanoylglycerol (14-methyl-hexadecanoyl, anteiso-C17) + Diphosphate  (cytoplasm)
   Genes: G6Z82_RS02630 or HMPREF9210_RS01295
   MetaNetX MNXR80502

60. anteisoheptadecanoyl-CDPdiacylglycerolsn-glycerol-3-phosphate 3-phosphatidyltransferase, EC 2.7.8.5
   CDP-1,2-dianteisoheptadecanoylglycerol (14-methyl-hexadecanoyl, anteiso-C17) + Glycerol 3-phosphate → CMP + proton + Phosphatidylglycerophosphate (14-methyl-hexadecanoyl, anteiso-C17)  (cytoplasm)
   Genes: HMPREF9210_RS03090 or WP_006730064.1
   MetaNetX MNXR28717

61. anteisoheptadecanoyl-Phosphatidylglycerophosphate phosphohydrolase, EC 3.1.3.27
   Water + Phosphatidylglycerophosphate (14-methyl-hexadecanoyl, anteiso-C17) → Phosphatidylglycerol (14-methyl-hexadecanoyl, anteiso-C17) + hydrogenphosphate  (cytoplasm)
   MetaNetX MNXR28723

62. anteisoheptadecanoyl-CDPdiacylglycerol-serine O-phosphatidyltransferase, EC 2.7.8.8
   CDP-1,2-dianteisoheptadecanoylglycerol (14-methyl-hexadecanoyl, anteiso-C17) + L-serine → CMP + proton + Phosphatidylserine (14-methyl-hexadecanoyl, anteiso-C17)  (cytoplasm)
   MetaNetX MNXR28684

63. anteisoheptadecanoyl-phosphatidylserine decarboxylase, EC 4.1.1.65
   proton + Phosphatidylserine (14-methyl-hexadecanoyl, anteiso-C17) → Carbon dioxide + Phosphatidylethanolamine (14-methyl-hexadecanoyl, anteiso-C17)  (cytoplasm)
   MetaNetX MNXR28690

64. isotetradecanoyl-glycerol-3-phosphate O-acyltransferase, EC 2.3.1.15
   Glycerol 3-phosphate + proton + fa1coa,Iso-C14:0 CoA Isotetradecanoyl-CoA → 1-isotetradecanoyl-sn-glycerol 3-phosphate (12-methyl-tridecanoyl, iso-C14) + Coenzyme A  (cytoplasm)
   Genes: HMPREF9210_RS05665 and HMPREF9210_RS02390
   MetaNetX MNXR28664

65. isotetradecanoyl-1-acylglycerol-3-phosphate O-acyltransferase, EC 2.3.1.51
   1-isotetradecanoyl-sn-glycerol 3-phosphate (12-methyl-tridecanoyl, iso-C14) + fa1coa,Iso-C14:0 CoA Isotetradecanoyl-CoA → Coenzyme A + proton + 1,2-diisotetradecanoyl-sn-glycerol 3-phosphate (12-methyl-tridecanoyl, iso-C14)  (cytoplasm)
   Genes: HMPREF9210_RS01260 or WP_006731834.1
   MetaNetX MNXR28673

66. isotetradecanoyl-phosphatidate cytidylyltransferase, EC 2.7.7.41
   CTP + proton + 1,2-diisotetradecanoyl-sn-glycerol 3-phosphate (12-methyl-tridecanoyl, iso-C14) → CDP-1,2-diisotetradecanoylglycerol (12-methyl-tridecanoyl, iso-C14) + Diphosphate  (cytoplasm)
   Genes: G6Z82_RS02630 or HMPREF9210_RS01295
   MetaNetX MNXR80503

67. isotetradecanoyl-CDPdiacylglycerolsn-glycerol-3-phosphate 3-phosphatidyltransferase, EC 2.7.8.5
   CDP-1,2-diisotetradecanoylglycerol (12-methyl-tridecanoyl, iso-C14) + Glycerol 3-phosphate → CMP + proton + Phosphatidylglycerophosphate (12-methyltridecanoyl, iso-C14)  (cytoplasm)
   Genes: HMPREF9210_RS03090 or WP_006730064.1
   MetaNetX MNXR28718

68. isopentadecanoyl-glycerol-3-phosphate O-acyltransferase, EC 2.3.1.15
   Glycerol 3-phosphate + proton + fa3coa,Iso-C15:0 CoA Isopentadecanoyl-CoA → 1-isopentadecanoyl-sn-glycerol 3-phosphate (13-methyl-tetradecanoyl, iso-C15) + Coenzyme A  (cytoplasm)
   Genes: HMPREF9210_RS02390 and HMPREF9210_RS05665
   MetaNetX MNXR28665

69. isopentadecanoyl-1-acylglycerol-3-phosphate O-acyltransferase, EC 2.3.1.51
   1-isopentadecanoyl-sn-glycerol 3-phosphate (13-methyl-tetradecanoyl, iso-C15) + fa3coa,Iso-C15:0 CoA Isopentadecanoyl-CoA → Coenzyme A + proton + 1,2-diisopentadecanoyl-sn-glycerol 3-phosphate (13-methyl-tetradecanoyl, iso-C15)  (cytoplasm)
   Genes: HMPREF9210_RS01260 or WP_006731834.1
   MetaNetX MNXR28674

70. isopentadecanoyl-phosphatidate cytidylyltransferase, EC 2.7.7.41
   CTP + proton + 1,2-diisopentadecanoyl-sn-glycerol 3-phosphate (13-methyl-tetradecanoyl, iso-C15) → CDP-1,2-diisopentadecanoylglycerol (13-methyl-tetradecanoyl, iso-C15) + Diphosphate  (cytoplasm)
   Genes: HMPREF9210_RS01295 or G6Z82_RS02630
   MetaNetX MNXR80504

71. isopentadecanoyl-CDPdiacylglycerolsn-glycerol-3-phosphate 3-phosphatidyltransferase, EC 2.7.8.5
   CDP-1,2-diisopentadecanoylglycerol (13-methyl-tetradecanoyl, iso-C15) + Glycerol 3-phosphate → CMP + proton + Phosphatidylglycerophosphate (13-methyltetradecanoyl, iso-C15)  (cytoplasm)
   Genes: HMPREF9210_RS03090 or WP_006730064.1
   MetaNetX MNXR28719

72. isohexadecanoyl-glycerol-3-phosphate O-acyltransferase, EC 2.3.1.15
   Glycerol 3-phosphate + proton + fa6coa,Iso-C16:0 CoA Isohexadecanoyl-CoA → 1-isohexadecanoyl-sn-glycerol 3-phosphate (14-methyl-pentadecanoyl, iso-C16) + Coenzyme A  (cytoplasm)
   Genes: HMPREF9210_RS02390 and HMPREF9210_RS05665
   MetaNetX MNXR28667

73. isohexadecanoyl-1-acylglycerol-3-phosphate O-acyltransferase, EC 2.3.1.51
   1-isohexadecanoyl-sn-glycerol 3-phosphate (14-methyl-pentadecanoyl, iso-C16) + fa6coa,Iso-C16:0 CoA Isohexadecanoyl-CoA → Coenzyme A + proton + 1,2-diisohexadecanoyl-sn-glycerol 3-phosphate (14-methyl-pentadecanoyl, iso-C16)  (cytoplasm)
   Genes: WP_006731834.1 or HMPREF9210_RS01260
   MetaNetX MNXR28676

74. isohexadecanoyl-phosphatidate cytidylyltransferase, EC 2.7.7.41
   CTP + proton + 1,2-diisohexadecanoyl-sn-glycerol 3-phosphate (14-methyl-pentadecanoyl, iso-C16) → CDP-1,2-diisohexadecanoylglycerol (14-methyl-pentadecanoyl, iso-C16) + Diphosphate  (cytoplasm)
   Genes: HMPREF9210_RS01295 or G6Z82_RS02630
   MetaNetX MNXR80506

75. isohexadecanoyl-CDPdiacylglycerolsn-glycerol-3-phosphate 3-phosphatidyltransferase, EC 2.7.8.5
   CDP-1,2-diisohexadecanoylglycerol (14-methyl-pentadecanoyl, iso-C16) + Glycerol 3-phosphate → CMP + proton + Phosphatidylglycerophosphate (14-methylpentadecanoyl, iso-C16)  (cytoplasm)
   Genes: HMPREF9210_RS03090 or WP_006730064.1
   MetaNetX MNXR28721

76. isoheptadecanoyl-glycerol-3-phosphate O-acyltransferase, EC 2.3.1.15
   Glycerol 3-phosphate + fa11coa, Iso-C17:0 CoA Isoheptadecanoyl-CoA → 1-isoheptadecanoyl-sn-glycerol 3-phosphate (15-methyl-hexadecanoyl, iso-C17) + Coenzyme A  (cytoplasm)
   Genes: HMPREF9210_RS05665 and HMPREF9210_RS02390
   MetaNetX MNXR28662

77. glycerol-3-phosphate cytidylyltransferase, EC 2.7.7.39
   CTP + Glycerol 3-phosphate + proton → CDPglycerol + Diphosphate  (cytoplasm)
   Genes: HMPREF9210_RS02830 or tagD
   MetaNetX MNXR99874

78. Glycerol-3-Phosphate Dehydrogenase (NAD), EC 1.1.1.94
   Glycerol 3-phosphate + Nicotinamide adenine dinucleotide ⇌ Dihydroxyacetone phosphate + proton + Nicotinamide adenine dinucleotide - reduced  (cytoplasm)
   Genes: HMPREF9210_RS03025 or HMPREF9210_RS03025
   MetaNetX MNXR2438

79. Alkaline Phosphatase, EC 3.1.3.1
   Dihydroxyacetone phosphate + Water → glycerone + hydrogenphosphate  (cytoplasm)
   Genes: WP_006738345.1
   MetaNetX MNXR662

80. glycerol-3-phosphate dehydrogenase (NADP), EC 1.1.1.94
   Glycerol 3-phosphate + Nicotinamide adenine dinucleotide phosphate → Dihydroxyacetone phosphate + proton + Nicotinamide adenine dinucleotide phosphate - reduced  (cytoplasm)
   Genes: HMPREF9210_RS03025 or HMPREF9210_RS03025
   Rhea 11099; KEGG R00844; MetaNetX MNXR99877

81. glycerol-3-phosphate dehydrogenase (ubiquinone-8), EC 1.1.99.5
   Glycerol 3-phosphate + Ubiquinone-8 → Dihydroxyacetone phosphate + Ubiquinol-8  (cytoplasm)
   Genes: WP_006729574.1
   MetaNetX MNXR69074

82. glycerol 3 phosphate dehydrogenase FAD, EC 1.1.5.3
   Flavin adenine dinucleotide oxidized + Glycerol 3-phosphate → Dihydroxyacetone phosphate + Flavin adenine dinucleotide reduced  (cytoplasm)
   Genes: WP_006729574.1
   MetaNetX MNXR82937

83. glycerol 3 phosphate oxidase, EC 1.1.3.21
   Glycerol 3-phosphate + O2 → Dihydroxyacetone phosphate + Hydrogen peroxide  (cytoplasm)
   Genes: HMPREF9210_RS04560 or WP_006730487.1
   MetaNetX MNXR14674

84. Glycerophosphodiester glycerophosphohydrolase
   Glycerophosphodiester + Water ⇌ Glycerol 3-phosphate + proton + alcohol  (cytoplasm)
   Genes: WP_006734904.1

85. isoheptadecanoyl-CDPdiacylglycerol-serine O-phosphatidyltransferase, EC 2.7.8.8
   CDP-1,2-diisoheptadecanoylglycerol (15-methyl-hexadecanoyl, iso-C17) + L-serine → CMP + proton + Phosphatidylserine (15-methyl-hexadecanoyl, iso-C17)  (cytoplasm)
   MetaNetX MNXR28683

86. isoheptadecanoyl-phosphatidylserine decarboxylase, EC 4.1.1.65
   proton + Phosphatidylserine (15-methyl-hexadecanoyl, iso-C17) → Carbon dioxide + Phosphatidylethanolamine (15-methyl-hexadecanoyl, iso-C17)  (cytoplasm)
   MetaNetX MNXR28689

87. N-Acyl-L-amino-acid amidohydrolase
   N-Acyl-L-amino acid + Water ⇌ R total + proton + L-2-Amino acid  (cytoplasm)
   Genes: WP_006736294.1

88. CTP:D-fructose-6-phosphate 1-phosphotransferase
   CTP + D-Fructose 6-phosphate ⇌ CDP + D-Fructose 1,6-bisphosphate + proton  (cytoplasm)
   Genes: HMPREF9210_RS00685 or HMPREF9210_RS00680

89. diacylglycerol kinase (n-C12:0), EC 2.7.1.107
   1,2-Diacyl-sn-glycerol (didodecanoyl, n-C12:0) + ATP → ADP + proton + 1,2-didodecanoyl-sn-glycerol 3-phosphate  (cytoplasm)
   Genes: WP_050793191.1 or WP_006738222.1
   MetaNetX MNXR94179

90. diacylglycerol kinase (n-C14:0), EC 2.7.1.107
   1,2-Diacyl-sn-glycerol (ditetradecanoyl, n-C14:0) + ATP → ADP + proton + 1,2-ditetradecanoyl-sn-glycerol 3-phosphate  (cytoplasm)
   Genes: WP_050793191.1 or WP_006738222.1
   MetaNetX MNXR94180

91. diacylglycerol kinase (n-C14:1), EC 2.7.1.107
   1,2-Diacyl-sn-glycerol (ditetradec-7-enoyl, n-C14:1) + ATP → ADP + proton + 1,2-ditetradec-7-enoyl-sn-glycerol 3-phosphate  (cytoplasm)
   Genes: WP_050793191.1 or WP_006738222.1
   MetaNetX MNXR94181

92. diacylglycerol kinase (n-C16:0), EC 2.7.1.107
   1,2-Diacyl-sn-glycerol (dihexadecanoyl, n-C16:0) + ATP → ADP + proton + 1,2-dihexadecanoyl-sn-glycerol 3-phosphate  (cytoplasm)
   Genes: WP_006738222.1 or WP_050793191.1
   MetaNetX MNXR82117

93. diacylglycerol kinase (n-C16:1), EC 2.7.1.107
   1,2-Diacyl-sn-glycerol (dihexadec-9-enoyl, n-C16:1) + ATP → ADP + proton + 1,2-dihexadec-9-enoyl-sn-glycerol 3-phosphate  (cytoplasm)
   Genes: WP_050793191.1 or WP_006738222.1
   MetaNetX MNXR94182

94. diacylglycerol kinase (n-C18:0), EC 2.7.1.107
   1,2-Diacyl-sn-glycerol (dioctadecanoyl, n-C18:0) + ATP → ADP + proton + 1,2-dioctadecanoyl-sn-glycerol 3-phosphate  (cytoplasm)
   Genes: WP_006738222.1 or WP_050793191.1
   MetaNetX MNXR94183

95. diacylglycerol kinase (n-C18:1), EC 2.7.1.107
   1,2-Diacyl-sn-glycerol (dioctadec-11-enoyl, n-C18:1) + ATP → ADP + proton + 1,2-dioctadec-11-enoyl-sn-glycerol 3-phosphate  (cytoplasm)
   Genes: WP_050793191.1 or WP_006738222.1
   MetaNetX MNXR94184

96. Ethanolamine-Phosphate Cytidylyltransferase, EC 2.7.7.14
   (2-Aminoethyl)phosphonate + CTP + proton → CMP-2-aminoethylphosphonate + Diphosphate  (cytoplasm)
   Genes: HMPREF9210_RS02050

97. Glycerol 1,2-cyclic phosphate 2-glycerophosphohydrolase
   Glycerol 1,2-cyclic phosphate + Water ⇌ DL-Glyceryl 1-phosphate  (cytoplasm)
   Genes: WP_006734904.1

98. Glycerophosphodiester Phosphodiesterase (Glycerophosphocholine), EC 3.1.4.2, 3.1.4.46
   sn-Glycero-3-phosphocholine + Water → Choline + Glycerol 3-phosphate + proton  (cytoplasm)
   Genes: HMPREF9210_RS03220 or HMPREF9210_RS00265 or WP_006734904.1
   Rhea 16064; KEGG R01030; MetaNetX MNXR100410

99. Choline dehydrogenase (NADP)
   Choline + Nicotinamide adenine dinucleotide phosphate ⇌ betaine aldehyde + proton + Nicotinamide adenine dinucleotide phosphate - reduced  (cytoplasm)
   Genes: HMPREF9210_RS01470

100. Choline Kinase, EC 2.7.1.32
   ATP + Choline → ADP + choline phosphate(1-) + proton  (cytoplasm)
   Genes: HMPREF9210_RS02520 or WP_006737582.1
   Rhea 12840; KEGG R01021; MetaNetX MNXR96702

101. Glycerophosphodiester phosphodiesterase (Glycerophosphoethanolamine), EC 3.1.4.46
   sn-Glycero-3-phosphoethanolamine + Water → Ethanolamine + Glycerol 3-phosphate + proton  (cytoplasm)
   Genes: HMPREF9210_RS03220 or HMPREF9210_RS00265 or WP_006734904.1
   MetaNetX MNXR2803

102. Glycerophosphodiester phosphodiesterase (Glycerophosphoglycerol), EC 3.1.4.46
   Glycerophosphoglycerol + Water → Glycerol 3-phosphate + Glycerol + proton  (cytoplasm)
   Genes: HMPREF9210_RS03220 or HMPREF9210_RS00265
   MetaNetX MNXR69183

103. anteisoheptadecanoyl-Diacylglycerol kinase, EC 2.7.1.107
   1,2-Dianteisoheptadecanoyl-sn-glycerol + ATP → ADP + proton + 1,2-dianteisoheptadecanoyl-sn-glycerol 3-phosphate (14-methyl-hexadecanoyl, anteiso-C17)  (cytoplasm)
   Genes: WP_050793191.1 or WP_006738222.1
   MetaNetX MNXR28711

104. anteisopentadecanoyl-Diacylglycerol kinase, EC 2.7.1.107
   1,2-Dianteisopentadecanoyl-sn-glycerol + ATP → ADP + proton + 1,2-dianteisopentadecanoyl-sn-glycerol 3-phosphate (12-methyl-tetradecanoyl, anteiso-C15)  (cytoplasm)
   Genes: WP_006738222.1 or WP_050793191.1
   MetaNetX MNXR28714

105. isoheptadecanoyl-Diacylglycerol kinase, EC 2.7.1.107
   1,2-Diisoheptadecanoyl-sn-glycerol + ATP → ADP + proton + 1,2-diisoheptadecanoyl-sn-glycerol 3-phosphate (15-methyl-hexadecanoyl, iso-C17)  (cytoplasm)
   Genes: WP_006738222.1 or WP_050793191.1
   MetaNetX MNXR28710

106. isohexadecanoyl-Diacylglycerol kinase, EC 2.7.1.107
   1,2-Diisohexadecanoyl-sn-glycerol + ATP → ADP + proton + 1,2-diisohexadecanoyl-sn-glycerol 3-phosphate (14-methyl-pentadecanoyl, iso-C16)  (cytoplasm)
   Genes: WP_006738222.1 or WP_050793191.1
   MetaNetX MNXR28715

107. isopentadecanoyl-Diacylglycerol kinase, EC 2.7.1.107
   1,2-Diisopentadecanoyl-sn-glycerol + ATP → ADP + proton + 1,2-diisopentadecanoyl-sn-glycerol 3-phosphate (13-methyl-tetradecanoyl, iso-C15)  (cytoplasm)
   Genes: WP_050793191.1 or WP_006738222.1
   MetaNetX MNXR28713

108. isotetradecanoyl-Diacylglycerol kinase, EC 2.7.1.107
   1,2-Diisotetradecanoyl-sn-glycerol + ATP → ADP + proton + 1,2-diisotetradecanoyl-sn-glycerol 3-phosphate (12-methyl-tridecanoyl, iso-C14)  (cytoplasm)
   Genes: WP_006738222.1 or WP_050793191.1
   MetaNetX MNXR28712

109. Lysolecithin 2,3-acylmutase
   2-Acyl-Sn-Glycero-3-Phosphocholine ⇌ lysophosphatidylcholine  (cytoplasm)
   Genes: glmM or HMPREF9210_RS01580

110. Malonyl-ACP synthase
   Acetoacetyl-ACP + Carbon dioxide + Coenzyme A → Acetyl-CoA + proton + Malonyl-[acyl-carrier protein]  (cytoplasm)
   MetaNetX MNXR3153

111. apolipoprotein N acyl transferase, EC 2.3.1.-
   Acetyl-CoA + Water + 2,3,4,5-Tetrahydrodipicolinate ⇌ N Acetyl L 2 amino 6 oxopimelate + Coenzyme A  (cytoplasm)
   Genes: 879295.3.652.peg
   MetaNetX MNXR7835

112. Phosphoethanolamine Cytidyltransferase, EC 2.7.7.14
   CTP + O-phosphonatoethanaminium(1-) + proton → CDP-ethanolamine(1-) + Diphosphate  (cytoplasm)
   Genes: HMPREF9210_RS02050
   Rhea 24595; KEGG R02038; MetaNetX MNXR102498

113. Alkyl Acylglycerol Phosphoethanolamine Transferase
   1-alkyl 2-acylglycerol + CDP-ethanolamine(1-) + proton → 1-alkyl 2-acylglycerol 3-phosphoethanolamine + CMP + Water  (cytoplasm)
   Genes: HMPREF9210_RS05265 or WP_006738346.1

Subsystem: Glycerophospholipid metabolism